One subsystem of AGORA2 Staphylococcus aureus M1563, a genome-scale metabolic model of Staphylococcus aureus M1563, version 2.01: 24 reactions and 12 genes.

reaction | equation | compartment | EC | gene rule | PMID
Hydroxybenzoate octaprenyltransferase | 4-hydroxybenzoate + all-trans-Octaprenyl diphosphate → 3-Octaprenyl-4-hydroxybenzoate + Diphosphate | cytosol | 2.5.1.39 | - | -
Octaprenyl-hydroxybenzoate decarboxylase | 3-Octaprenyl-4-hydroxybenzoate + proton → 2-Octaprenylphenol + Carbon dioxide | cytosol | 4.1.1.- | - | -
2-Octaprenylphenol hydroxylase (anaerobic) | 2-Octaprenylphenol + 2 ATP + 3 Water + Nicotinamide adenine dinucleotide → 2-Octaprenyl-6-hydroxyphenol + 2 ADP + 3 proton + Nicotinamide adenine dinucleotide - reduced + 2 hydrogenphosphate | cytosol | - | - | -
2-octaprenyl-6-hydroxyphenol methylase | 2-Octaprenyl-6-hydroxyphenol + S-Adenosyl-L-methionine → 2-Octaprenyl-6-methoxyphenol + S-Adenosyl-L-homocysteine + proton | cytosol | 2.1.1.222, 2.1.1.64 | - | -
2-octaprenyl-6-methoxyphenol hydroxylase (anaerobic) | 2-Octaprenyl-6-methoxyphenol + 2 ATP + 3 Water + Nicotinamide adenine dinucleotide → 2-Octaprenyl-6-methoxy-1,4-benzoquinol + 2 ADP + 3 proton + Nicotinamide adenine dinucleotide - reduced + 2 hydrogenphosphate | cytosol | 1.14.13.- | - | -
2-Octaprenyl-6-methoxy-benzoquinol methylase | 2-Octaprenyl-6-methoxy-1,4-benzoquinol + S-Adenosyl-L-methionine → 2-Octaprenyl-3-methyl-6-methoxy- 1,4-benzoquinol + S-Adenosyl-L-homocysteine + proton | cytosol | 2.1.1.201 | - | -
2-Octaprenyl-3-methyl-6-methoxy-1,4-benzoquinol hydroxylase (anaerobic) | 2-Octaprenyl-3-methyl-6-methoxy- 1,4-benzoquinol + 2 ATP + 3 Water + Nicotinamide adenine dinucleotide → 2-Octaprenyl-3-methyl-5-hydroxy-6-methoxy-1,4-benzoquinol + 2 ADP + 3 proton + Nicotinamide adenine dinucleotide - reduced + 2 hydrogenphosphate | cytosol | 1.14.13.- | - | -
3-Dimethylubiquinonol 3-methyltransferase | 2-Octaprenyl-3-methyl-5-hydroxy-6-methoxy-1,4-benzoquinol + S-Adenosyl-L-methionine → S-Adenosyl-L-homocysteine + proton + Ubiquinol-8 | cytosol | 2.1.1.64 | - | -
S-adenosylmethione,2-demthylmenaquinone methyltransferase (menaquinone 7) | S-Adenosyl-L-homocysteine + Menaquinol 7 + Nicotinamide adenine dinucleotide phosphate → 2-Demethylmenaquinone 7 + S-Adenosyl-L-methionine + Nicotinamide adenine dinucleotide phosphate - reduced | cytosol | - | - | -
1,4-dihydroxy-2-naphthoate polyprenyltransferase | 2-Demethylmenaquinone 7 + Carbon dioxide + Nicotinamide adenine dinucleotide - reduced + Diphosphate → 1,4-Dihydroxy-2-naphthoate + all-trans-Heptaprenyl diphosphate + Nicotinamide adenine dinucleotide | cytosol | 2.5.1.74 | - | -
1,4-dihydroxy-2-naphthoate octaprenyltransferase | 1,4-Dihydroxy-2-naphthoate + all-trans-Octaprenyl diphosphate → 2-Demethylmenaquinone 8 + Carbon dioxide + proton + Diphosphate | cytosol | - | 1158504.3.1123.peg | -
S-adenosylmethione:2-demthylmenaquinone methyltransferase (menaquinone 8) | 2-Demethylmenaquinone 8 + S-Adenosyl-L-methionine ⇌ S-Adenosyl-L-homocysteine + proton + Menaquinone 8 | cytosol | - | 1158504.3.382.peg or 1158504.3.1557.peg | -
1,4-dihydroxy-2-naphthoate octaprenyltransferase | 1,4-Dihydroxy-2-naphthoate + proton + all-trans-Octaprenyl diphosphate → 2-Demethylmenaquinol 8 + Carbon dioxide + Diphosphate | cytosol | 2.5.1.74 | - | -
S-adenosylmethione:2-demthylmenaquinole methyltransferase (menaquinone 8) | 2-Demethylmenaquinol 8 + S-Adenosyl-L-methionine → S-Adenosyl-L-homocysteine + proton + Menaquinol 8 | cytosol | 2.1.1.163 | - | -
2 succinyl 6 hydroxy 2 4 cyclohexadiene 1 carboxylate synthase | 2-Oxoglutarate + proton + Isochorismate ⇌ 2-Succinyl-6-hydroxy-2,4-cyclohexadiene-1-carboxylate + Carbon dioxide + Pyruvate | cytosol | 4.2.99.20, 2.2.1.9 | - | -
O-succinylbenzoate-CoA synthase | 2-Succinyl-6-hydroxy-2,4-cyclohexadiene-1-carboxylate → Water + o-Succinylbenzoate | cytosol | 4.2.1.- | 1158504.3.1883.peg | -
o-succinylbenzoate-CoA ligase | ATP + Coenzyme A + o-Succinylbenzoate → AMP + Diphosphate + O-Succinylbenzoyl-CoA | cytosol | 6.2.1.26 | 1158504.3.1884.peg | -
1,4-dihydroxy-2-naphthoyl-CoA synthase | proton + O-Succinylbenzoyl-CoA → 1,4-Dihydroxy-2-naphthoyl-CoA + Water | cytosol | - | UEO_RS09685 | -
1,4-dihydroxy-2-naphthoyl-CoA hydrolase | 1,4-Dihydroxy-2-naphthoyl-CoA + Water → Coenzyme A + 1,4-Dihydroxy-2-naphthoate + proton | cytosol | - | 1158504.3.1028.peg | -
naphthoate synthase | O-Succinylbenzoyl-CoA → Coenzyme A + 1,4-Dihydroxy-2-naphthoate | cytosol | 4.1.3.36 | 1158504.3.1127.peg | -
4-hydroxybenzoate:pyruvate ligase, reversible | 4-hydroxybenzoate + Pyruvate ⇌ chorismate | cytosol | - | - | -
isochorismate synthase | chorismate ⇌ Isochorismate | cytosol | 5.4.99.6 | 1158504.3.1124.peg | -
2-succinyl-5-enolpyruvyl-6-hydroxy-3-cyclohexene-1-carboxylic-acid synthase | 2-Oxoglutarate + proton + Isochorismate → 2-Succinyl-5-enolpyruvyl-6-hydroxy-3-cyclohexene-1-carboxylate + Carbon dioxide | cytosol | 2.2.1.9 | 1158504.3.1125.peg | -
2-succinyl-6-hydroxy-2,4-cyclohexadiene-1-carboxylate synthase | 2-Succinyl-5-enolpyruvyl-6-hydroxy-3-cyclohexene-1-carboxylate → 2-Succinyl-6-hydroxy-2,4-cyclohexadiene-1-carboxylate + Pyruvate | cytosol | 4.2.99.20 | 1158504.3.1126.peg or 1158504.3.1420.peg | -

Subsystem: Ubiquinone and other terpenoid-quinone biosynthesis